Benzoate degradation in an organism or community that the file does not name
Subsystem of bin12.fa_assembly.RAST.mdl (vicru93/Community-scale-metabolic-modelling-in-AD), a genome-scale metabolic model of an organism or community that the file does not name. It holds 5 reactions and 8 genes.
The model file names no subsystems; reactions are grouped by the subsystem or pathway that their identifiers have in BiGG, VMH, KEGG or MetaCyc, so a group may be only a fragment of its pathway.

- H+ + 4-Carboxymuconolactone → CO2 + 3-oxoadipate-enol-lactone in the cytosol. 4-Carboxymuconolactone carboxy-lyase (EC 4.1.1.44), encoded by bin12.fa_assembly.RAST.CDS.1075 and bin12.fa_assembly.RAST.CDS.1608_mRNA and bin12.fa_assembly.RAST.CDS.1075_mRNA and bin12.fa_assembly.RAST.CDS.1608 and bin12.fa_assembly.RAST.CDS.1599_mRNA and bin12.fa_assembly.RAST.CDS.2574_mRNA and bin12.fa_assembly.RAST.CDS.2574 and bin12.fa_assembly.RAST.CDS.1599.
- Acetyl-CoA + Glutaryl-CoA → CoA + 3-Ketopimelyl-CoA in the cytosol. dicarboxylate 3oxoacyl-coa thiolase (c7:0) (EC 2.3.1.-), no gene assigned.
- 3-Ketopimelyl-CoA + NADH + H+ → 3-Hydroxypimelyl-CoA + NAD in the cytosol. 3-hydroxypimeloyl-CoA:NAD+ oxidoreductase (EC 1.1.1.259), no gene assigned.
- 3-Hydroxypimelyl-CoA → 6-Carboxyhex-2-enoyl-CoA + H2O in the cytosol. dicarboxylate enoyl-coa hydratase (c7:0) (EC 4.2.1.-), no gene assigned.
- NADH + 6-Carboxyhex-2-enoyl-CoA → NAD + Pimeloyl-CoA in the cytosol. pimeloyl-CoA:NAD+ oxidoreductase (EC 1.3.1.62), no gene assigned.